# C5-Branched dibasic acid metabolism - Klebsiella sp. M5al
KEGG pathway klm00660
Organism: Klebsiella sp. M5al (Prokaryotes > Bacteria > Enterobacteria > Klebsiella)
Derived from the reference map by orthology, which does not show that the pathway is active here.
Class: Metabolism > Carbohydrate metabolism

## Isoleucine biosynthesis, pyruvate => 2-oxobutanoate (module M00535, partly present)
1) Pyruvate => (R)-2-Methylmalate. Reaction R07399. No gene is listed for this step.
2) (R)-2-Methylmalate <=> 2-Methylmaleate. (R)-2-Methylmalate <=> 2-Methylmaleate + H2O (R03896, EC 4.2.1.35). Catalysed by 3-isopropylmalate/(R)-2-methylmalate dehydratase large subunit: BWI76_04670; 3-isopropylmalate/(R)-2-methylmalate dehydratase small subunit: BWI76_04665.
3) 2-Methylmaleate <=> D-erythro-3-Methylmalate. 2-Methylmaleate + H2O <=> D-erythro-3-Methylmalate (R03898, EC 4.2.1.35). Catalysed by 3-isopropylmalate/(R)-2-methylmalate dehydratase large subunit: BWI76_04670; 3-isopropylmalate/(R)-2-methylmalate dehydratase small subunit: BWI76_04665.
4) D-erythro-3-Methylmalate <=> 2-Oxobutanoate. 2-Oxobutanoate + CO2 + NADH + H+ <=> D-erythro-3-Methylmalate + NAD+ (R00994, EC 1.1.1.85). Catalysed by 3-isopropylmalate dehydrogenase: BWI76_04675.

## Further reactions
* Pyruvate => Parapyruvate. Parapyruvate <=> 2 Pyruvate (R00008, EC 4.1.3.17). Catalysed by 4-hydroxy-4-methyl-2-oxoglutarate aldolase: BWI76_14185.
* Pyruvate => (S)-2-Acetolactate. (S)-2-Acetolactate + CO2 <=> 2 Pyruvate (R00226, EC 2.2.1.6). Catalysed by acetolactate synthase I/II/III large subunit: BWI76_12900, BWI76_16750, BWI76_27815, BWI76_00960, BWI76_02035, BWI76_04695; acetolactate synthase I/III small subunit: BWI76_27810, BWI76_04700; acetolactate synthase II small subunit: BWI76_00965.
* (S)-2-Acetolactate => (R)-Acetoin. (S)-2-Acetolactate <=> (R)-Acetoin + CO2 (R02948, EC 4.1.1.5). Catalysed by acetolactate decarboxylase: BWI76_16745.
* L-threo-3-Methylaspartate <=> L-Glutamate (R00262, EC 5.4.99.1). Catalysed by methylaspartate mutase sigma subunit: BWI76_08490; methylaspartate mutase epsilon subunit: BWI76_08480.
* Itaconate <=> Itaconyl-CoA. ATP + Itaconate + CoA <=> ADP + Orthophosphate + Itaconyl-CoA (R02404, EC 6.2.1.5). Catalysed by succinyl-CoA synthetase alpha subunit: BWI76_08430; succinyl-CoA synthetase beta subunit: BWI76_08425.
* L-threo-3-Methylaspartate => Mesaconate. L-threo-3-Methylaspartate <=> Mesaconate + Ammonia (R03696, EC 4.3.1.2). Catalysed by methylaspartate ammonia-lyase: BWI76_08475.

## Compounds on the reference map, across all species
Pyruvate; Acetyl-CoA; L-Glutamate; 2-Oxoglutarate; Acetate; Glyoxylate; Propanoyl-CoA; 2-Oxobutanoate; cis-Aconitate; Itaconate; Itaconyl-CoA; 4-Methylene-L-glutamate; (R)-Acetoin; (3S)-Citramalyl-CoA; 4-Methylene-L-glutamine; Mesaconate; 2-Methylmaleate; trans-Aconitate; (R)-2-Methylmalate; (S)-2-Methylmalate; 2-Hydroxyglutarate; Propanoyl phosphate; L-threo-3-Methylaspartate; (S)-2-Acetolactate; L-erythro-3-Methylmalyl-CoA; 2-Methylfumaryl-CoA; L-threo-3-Methylmalate; Methyloxaloacetate; D-threo-3-Methylmalate; D-erythro-3-Methylmalate; Parapyruvate; 4-Hydroxy-4-methylglutamate; 4-Methylene-2-oxoglutarate; 4-Methyl-L-glutamate; 2-Hydroxyparaconate

## Related pathways
* Glycolysis / Gluconeogenesis; Citrate cycle (TCA cycle); Alanine, aspartate and glutamate metabolism; Valine, leucine and isoleucine biosynthesis; Pyruvate metabolism; Propanoate metabolism; Nicotinate and nicotinamide metabolism
